Toluene degradation in Aeromonas schubertii
Subsystem of 652.6 (emmamglass/ProbioticsAndWomensHealth), a genome-scale metabolic model of Aeromonas schubertii. It holds 6 reactions and 3 genes.
The model file names no subsystems; reactions are grouped by the subsystem or pathway that their identifiers have in BiGG, VMH, KEGG or MetaCyc, so a group may be only a fragment of its pathway.
The model names genes by KEGG entries, such as xba:C7S18_18470. These are probably homologs, not this organism's own genes.

1. Dienelactone Hydrolase (rxn16084_c), EC 3.1.1.45
   2-Chloro-5-methyl-cis-dienelactone + H2O ⇌ 2-Chloro-5-methylmaleylacetate + H+  (cytosol)
   Genes: xba:C7S18_18470

2. Dienelactone Hydrolase (rxn16082_c), EC 3.1.1.45
   3-Chloro-2-methylmaleylacetate + H+ → 3-Chloro-2-methyldienelactone + H2O  (cytosol)
   Genes: xba:C7S18_18470

3. toluene, ferredoxin:oxygen oxidoreductase (rxn11959_c), EC 1.14.13.-, 1.14.15.-
   Phenylcarbinol + H2O + Oxidizedferredoxin ⇌ O2 + 2 H+ + Toluol + Reducedferredoxin  (cytosol)
   Genes: ppk:U875_01850

4. Toluene,NADPH:oxogen oxidoreductase (2-hydroxylating) (rxn02540_c), EC 1.14.13.7
   Toluol + NADPH + O2 + H+ → o-Cresol + H2O + NADP  (cytosol)
   Genes: achi:CDG60_14320

5. o-Cresol,NADPH:oxogen oxidoreductase (2-hydroxylating) (rxn02577_c), EC 1.14.13.7
   NADPH + O2 + H+ + o-Cresol → 3-Methylcatechol + H2O + NADP  (cytosol)
   Genes: achi:CDG60_14320

6. Toluene,Nadph:Oxogen Oxidoreductase (3-Hydroxylating) (rxn02541_c), EC 1.14.13.-
   NADPH + O2 + H+ + Toluol → m-Cresol + H2O + NADP  (cytosol)
   Genes: ppk:U875_01850